One subsystem of NL_bin_38_pep (JianfengLiu1/Biohydrogen_GEMs_iMeta), a genome-scale metabolic model of an organism or community that the file does not name: 14 reactions and 16 genes.
The model file names no subsystems; reactions are grouped by the subsystem or pathway that their identifiers have in BiGG, VMH, KEGG or MetaCyc, so a group may be only a fragment of its pathway.

- Beta D glucose 6 phosphate + NADP+ -> 6-phospho-D-glucono-1,5-lactone + H+ + NADPH in the cytosol. Beta-D-Glucose-6-phosphate NADP+ 1-oxoreductase (EC 1.1.1.363, 1.1.1.49), encoded by NL_bin_38_GM000475.
- D-Glucose 6-phosphate + NADP+ <-> 6-phospho-D-glucono-1,5-lactone + H+ + NADPH in the cytosol. Glucose 6-phosphate dehydrogenase (EC 1.1.1.363, 1.1.1.49), encoded by NL_bin_38_GM000475.
- 6-phospho-D-glucono-1,5-lactone + H2O -> 6-Phospho-D-gluconate + H+ in the cytosol. 6-phosphogluconolactonase (EC 3.1.1.31), encoded by NL_bin_38_GM001599.
- 6-Phospho-D-gluconate -> 2-Dehydro-3-deoxy-D-gluconate 6-phosphate + H2O in the cytosol. 6-phosphogluconate dehydratase (EC 4.2.1.12), encoded by NL_bin_38_GM001405.
- 2-Dehydro-3-deoxy-D-gluconate 6-phosphate -> Glyceraldehyde 3-phosphate + Pyruvate in the cytosol. 2-dehydro-3-deoxy-phosphogluconate aldolase (EC 4.1.2.14, 4.1.2.55), encoded by NL_bin_38_GM000303 or NL_bin_38_GM000635 or NL_bin_38_GM001129.
- Glyceraldehyde 3-phosphate + Sedoheptulose 7-phosphate <-> D-Erythrose 4-phosphate + D-Fructose 6-phosphate in the cytosol. Transaldolase (EC 2.2.1.2), no gene assigned.
- D-Erythrose 4-phosphate + D-Xylulose 5-phosphate <-> D-Fructose 6-phosphate + Glyceraldehyde 3-phosphate in the cytosol. Transketolase (EC 2.2.1.1), encoded by NL_bin_38_GM000061 or (NL_bin_38_GM000061 and NL_bin_38_GM000831).
- Alpha-D-Ribose 5-phosphate + D-Xylulose 5-phosphate <-> Glyceraldehyde 3-phosphate + Sedoheptulose 7-phosphate in the cytosol. Transketolase (EC 2.2.1.1), encoded by NL_bin_38_GM000061 or (NL_bin_38_GM000061 and NL_bin_38_GM000831).
- ATP + Sedoheptulose 7-phosphate -> ADP + H+ + Sedoheptulose 1,7-bisphosphate in the cytosol. Phosphofructokinase (s7p) (EC 2.7.1.11), encoded by NL_bin_38_GM000006 or NL_bin_38_GM001473 or NL_bin_38_GM001661.
- H2O + Sedoheptulose 1,7-bisphosphate -> Phosphate + Sedoheptulose 7-phosphate in the cytosol. Sedoheptulose-bisphosphatase (EC 3.1.3.11, 3.1.3.37), encoded by NL_bin_38_GM001697.
- 6-Phospho-D-gluconate + NADP+ -> CO2 + NADPH + D-Ribulose 5-phosphate in the cytosol. Phosphogluconate dehydrogenase (EC 1.1.1.351, 1.1.1.44), encoded by NL_bin_38_GM001135.
- D-Ribulose 5-phosphate <-> D-Xylulose 5-phosphate in the cytosol. Ribulose 5-phosphate 3-epimerase (EC 5.1.3.1), encoded by NL_bin_38_GM001220.
- Alpha-D-Ribose 5-phosphate <-> D-Ribulose 5-phosphate in the cytosol. Ribose-5-phosphate isomerase (EC 5.3.1.6), encoded by NL_bin_38_GM000937.
- 2-deoxy-alpha-D-ribose 1-phosphate -> 2-Deoxy-D-ribose 5-phosphate + 2 H+ in the cytosol. PPM2_2, encoded by NL_bin_38_GM000855.

Genes: NL_bin_38_GM000303, NL_bin_38_GM000635, NL_bin_38_GM001129, NL_bin_38_GM001405, NL_bin_38_GM000475, NL_bin_38_GM001135, NL_bin_38_GM000006, NL_bin_38_GM001473, NL_bin_38_GM001661, NL_bin_38_GM001599, NL_bin_38_GM000855, NL_bin_38_GM001220, NL_bin_38_GM000937, NL_bin_38_GM001697, NL_bin_38_GM000061, NL_bin_38_GM000831

Subsystem: Pentose phosphate pathway